Recycling of Peptidoglycan Amino Acids|Protein degradation in an organism or community that the file does not name
Subsystem of AAA028G02Balanced (celawson87/reverseEcology), a genome-scale metabolic model of an organism or community that the file does not name. It holds 18 reactions and 3 genes.

1. aminopeptidase (rxn12644)
   H2O + ala-L-Thr-L <=> L-Alanine + L-Threonine  (cytoplasm)
   Genes: AAA028G02_AnnotatedGenome.CDS.2520 or AAA028G02_AnnotatedGenome.CDS.2437 or AAA028G02_AnnotatedGenome.CDS.2071

2. aminopeptidase (rxn12640)
   H2O + ala-L-glu-L <=> L-Alanine + L-Glutamate  (cytoplasm)
   Genes: AAA028G02_AnnotatedGenome.CDS.2520 or AAA028G02_AnnotatedGenome.CDS.2437 or AAA028G02_AnnotatedGenome.CDS.2071

3. aminopeptidase (rxn12634)
   H2O + gly-glu-L <=> Glycine + L-Glutamate  (cytoplasm)
   Genes: AAA028G02_AnnotatedGenome.CDS.2520 or AAA028G02_AnnotatedGenome.CDS.2437 or AAA028G02_AnnotatedGenome.CDS.2071

4. aminopeptidase (rxn12637), EC 3.4.13.18
   H2O + gly-asp-L <=> L-Aspartate + Glycine  (cytoplasm)
   Genes: AAA028G02_AnnotatedGenome.CDS.2520 or AAA028G02_AnnotatedGenome.CDS.2437 or AAA028G02_AnnotatedGenome.CDS.2071

5. Gly-Cys aminopeptidase (rxn12844), EC 3.4.11.2
   H2O + Gly-Cys <=> L-Cysteine + Glycine  (cytoplasm)
   Genes: AAA028G02_AnnotatedGenome.CDS.2520 or AAA028G02_AnnotatedGenome.CDS.2437 or AAA028G02_AnnotatedGenome.CDS.2071

6. aminopeptidase (rxn12645)
   H2O + gly-asn-L <=> Glycine + L-Asparagine  (cytoplasm)
   Genes: AAA028G02_AnnotatedGenome.CDS.2520 or AAA028G02_AnnotatedGenome.CDS.2437 or AAA028G02_AnnotatedGenome.CDS.2071

7. Gly-Leu aminopeptidase (rxn12845), EC 3.4.11.2
   H2O + Gly-Leu <=> Glycine + L-Leucine  (cytoplasm)
   Genes: AAA028G02_AnnotatedGenome.CDS.2520 or AAA028G02_AnnotatedGenome.CDS.2437 or AAA028G02_AnnotatedGenome.CDS.2071

8. aminopeptidase (rxn12641), EC 3.4.13.18
   H2O + L-alanylglycine <=> L-Alanine + Glycine  (cytoplasm)
   Genes: AAA028G02_AnnotatedGenome.CDS.2520 or AAA028G02_AnnotatedGenome.CDS.2437 or AAA028G02_AnnotatedGenome.CDS.2071

9. membrane alanyl aminopeptidase (rxn00650), EC 3.4.11.2, 3.4.11.1, 3.4.11.23, 3.4.13.3
   H2O + Cys-Gly <=> L-Cysteine + Glycine  (cytoplasm)
   Genes: AAA028G02_AnnotatedGenome.CDS.2520 or AAA028G02_AnnotatedGenome.CDS.2437 or AAA028G02_AnnotatedGenome.CDS.2071

10. aminopeptidase (rxn12646), EC 3.4.13.18
   H2O + Gly-Gln <=> Glycine + L-Glutamine  (cytoplasm)
   Genes: AAA028G02_AnnotatedGenome.CDS.2520 or AAA028G02_AnnotatedGenome.CDS.2437 or AAA028G02_AnnotatedGenome.CDS.2071

11. Gly-Phe aminopeptidase (rxn12846), EC 3.4.11.2
   H2O + Gly-Phe <=> L-Phenylalanine + Glycine  (cytoplasm)
   Genes: AAA028G02_AnnotatedGenome.CDS.2520 or AAA028G02_AnnotatedGenome.CDS.2437 or AAA028G02_AnnotatedGenome.CDS.2071

12. Gly-Try aminopeptidase (rxn12847), EC 3.4.11.2
   H2O + Gly-Tyr <=> Glycine + L-Tyrosine  (cytoplasm)
   Genes: AAA028G02_AnnotatedGenome.CDS.2520 or AAA028G02_AnnotatedGenome.CDS.2437 or AAA028G02_AnnotatedGenome.CDS.2071

13. aminopeptidase (rxn12635), EC 3.4.13.18
   H2O + Gly-Met <=> L-Methionine + Glycine  (cytoplasm)
   Genes: AAA028G02_AnnotatedGenome.CDS.2520 or AAA028G02_AnnotatedGenome.CDS.2437 or AAA028G02_AnnotatedGenome.CDS.2071

14. aminopeptidase (rxn12639), EC 3.4.13.18
   H2O + Ala-Gln <=> L-Alanine + L-Glutamine  (cytoplasm)
   Genes: AAA028G02_AnnotatedGenome.CDS.2520 or AAA028G02_AnnotatedGenome.CDS.2437 or AAA028G02_AnnotatedGenome.CDS.2071

15. aminopeptidase (rxn12633), EC 3.4.13.18
   H2O + ala-L-asp-L <=> L-Alanine + L-Aspartate  (cytoplasm)
   Genes: AAA028G02_AnnotatedGenome.CDS.2520 or AAA028G02_AnnotatedGenome.CDS.2437 or AAA028G02_AnnotatedGenome.CDS.2071

16. aminopeptidase (rxn12642), EC 3.4.13.18
   H2O + Ala-His <=> L-Alanine + L-Histidine  (cytoplasm)
   Genes: AAA028G02_AnnotatedGenome.CDS.2520 or AAA028G02_AnnotatedGenome.CDS.2437 or AAA028G02_AnnotatedGenome.CDS.2071

17. aminopeptidase (rxn12638)
   H2O + gly-pro-L => H+ + Glycine + L-Proline  (cytoplasm)
   Genes: AAA028G02_AnnotatedGenome.CDS.2520 or AAA028G02_AnnotatedGenome.CDS.2437 or AAA028G02_AnnotatedGenome.CDS.2071

18. aminopeptidase (rxn12643), EC 3.4.13.18
   H2O + Ala-Leu => L-Alanine + L-Leucine  (cytoplasm)
   Genes: AAA028G02_AnnotatedGenome.CDS.2520 or AAA028G02_AnnotatedGenome.CDS.2437 or AAA028G02_AnnotatedGenome.CDS.2071